Pathway: 2-Oxocarboxylic acid metabolism - Trichoplax adhaerens (placozoan)
KEGG pathway tad01210
Organism: Trichoplax adhaerens (placozoan) (Eukaryotes > Animals > other Eumetazoa > Placozoans)
The steps and any description are KEGG's general ones. This genome's genes are matched to them by orthology.
Class: Pathway map

2-Oxocarboxylic acids, also called 2-oxo acids and alpha-keto acids, are the most elementary set of metabolites that includes pyruvate (2-oxopropanoate), 2-oxobutanoate, oxaloacetate (2-oxosuccinate) and 2-oxoglutarate. This diagram illustrates the architecture of chain extension and modification reaction modules for 2-oxocarboxylic acids. The chain extension module RM001 is a tricarboxylic pathway where acetyl-CoA derived carbon is used to extend the chain length by one. The chain modification modules RM002 (including RM032) and RM033, together with a reductive amination step (RC00006 or RC00036), generate basic and branched-chain amino acids, respectively. The modification module RM030 is used in the biosynthesis of glucosinolates, a class of plant secondary metabolites, for conversion to oxime followed by addition of thio-glucose moiety. Furthermore, the chain extension from 2-oxoadipate to 2-oxosuberate is followed by coenzyme B biosynthesis in methonogenic archaea.

Citrate cycle, first carbon oxidation, oxaloacetate => 2-oxoglutarate (module M00010, complete in this genome):
Step 1: Oxaloacetate + Acetyl-CoA => Citrate. Citrate + CoA <=> Acetyl-CoA + H2O + Oxaloacetate (R00351, EC 2.3.3.1). Catalysed by citrate synthase: TRIADDRAFT_54073.
Step 2: Citrate => Isocitrate. Citrate <=> cis-Aconitate + H2O (R01325, EC 4.2.1.3). Catalysed by aconitate hydratase: TRIADDRAFT_35443, TRIADDRAFT_63287. Then: Isocitrate <=> cis-Aconitate + H2O (R01900, EC 4.2.1.3). Catalysed by aconitate hydratase: TRIADDRAFT_35443, TRIADDRAFT_63287. Alternatively: Citrate <=> Isocitrate (R01324, EC 4.2.1.3). Catalysed by aconitate hydratase: TRIADDRAFT_35443, TRIADDRAFT_63287.
Step 3: Isocitrate => 2-Oxoglutarate. Isocitrate + NADP+ <=> Oxalosuccinate + NADPH + H+ (R01899, EC 1.1.1.42). Catalysed by isocitrate dehydrogenase: TRIADDRAFT_23270, TRIADDRAFT_35221. Then: Oxalosuccinate <=> 2-Oxoglutarate + CO2 (R00268, EC 1.1.1.42). Catalysed by isocitrate dehydrogenase: TRIADDRAFT_23270, TRIADDRAFT_35221. Alternatively: Isocitrate + NADP+ <=> 2-Oxoglutarate + CO2 + NADPH + H+ (R00267, EC 1.1.1.42). Catalysed by isocitrate dehydrogenase: TRIADDRAFT_23270, TRIADDRAFT_35221. Alternatively: Isocitrate + NAD+ <=> 2-Oxoglutarate + CO2 + NADH + H+ (R00709, EC 1.1.1.41). Catalysed by isocitrate dehydrogenase (NAD+): TRIADDRAFT_31316, TRIADDRAFT_54615, TRIADDRAFT_63943.

Further reactions:
* 3-Methyl-2-oxobutanoic acid <=> L-Valine. L-Valine + 2-Oxoglutarate <=> 3-Methyl-2-oxobutanoic acid + L-Glutamate (R01214, EC 2.6.1.42). Catalysed by branched-chain amino acid aminotransferase: TRIADDRAFT_61621.
* (S)-3-Methyl-2-oxopentanoic acid <=> L-Isoleucine. L-Isoleucine + 2-Oxoglutarate <=> (S)-3-Methyl-2-oxopentanoic acid + L-Glutamate (R02199, EC 2.6.1.42). Catalysed by branched-chain amino acid aminotransferase: TRIADDRAFT_61621.
* N-Acetylornithine => L-Ornithine. N-Acetylornithine + H2O <=> Acetate + L-Ornithine (R00669, EC 3.5.1.14). Catalysed by aminoacylase: TRIADDRAFT_50344.
* 2-Oxoglutarate <=> L-Glutamate. L-Alanine + 2-Oxoglutarate <=> Pyruvate + L-Glutamate (R00258, EC 2.6.1.2). Catalysed by alanine transaminase: TRIADDRAFT_50189.
* Links 2-Oxoglutarate + L-Phenylalanine and L-Glutamate + Phenylpyruvate. L-Phenylalanine + 2-Oxoglutarate <=> Phenylpyruvate + L-Glutamate (R00694, EC 2.6.1.1). Catalysed by aspartate aminotransferase, cytoplasmic: TRIADDRAFT_51058; aspartate aminotransferase, mitochondrial: TRIADDRAFT_63196.
* Links 2-Oxoglutarate + L-Tyrosine and L-Glutamate + 3-(4-Hydroxyphenyl)pyruvate. L-Tyrosine + 2-Oxoglutarate <=> 3-(4-Hydroxyphenyl)pyruvate + L-Glutamate (R00734, EC 2.6.1.1). Catalysed by aspartate aminotransferase, cytoplasmic: TRIADDRAFT_51058; aspartate aminotransferase, mitochondrial: TRIADDRAFT_63196.
* 2-Oxoglutarate => Succinyl-CoA. 2-Oxoglutarate + CoA + NAD+ <=> Succinyl-CoA + CO2 + NADH + H+ (R08549, EC 1.2.1.105). Catalysed by 2-oxoglutarate dehydrogenase E1 component: TRIADDRAFT_23841; dihydrolipoyl dehydrogenase: TRIADDRAFT_63944; 2-oxoglutarate dehydrogenase E2 component (dihydrolipoamide succinyltransferase): TRIADDRAFT_61268.
* 2-Oxoadipate => Glutaryl-CoA. 2-Oxoadipate + CoA + NAD+ <=> Glutaryl-CoA + CO2 + NADH + H+ (R01933, EC 1.2.1.-). Catalysed by dihydrolipoyl dehydrogenase: TRIADDRAFT_63944; 2-oxoglutarate dehydrogenase E2 component (dihydrolipoamide succinyltransferase): TRIADDRAFT_61268; 2-oxoadipate dehydrogenase E1 component: TRIADDRAFT_19360.
* Pyruvate => Acetyl-CoA. Pyruvate + CoA + NAD+ <=> Acetyl-CoA + CO2 + NADH + H+ (R00209, EC 1.2.1.104). Catalysed by pyruvate dehydrogenase E1 component subunit alpha: TRIADDRAFT_63947; pyruvate dehydrogenase E1 component subunit beta: TRIADDRAFT_37016; dihydrolipoyl dehydrogenase: TRIADDRAFT_63944; pyruvate dehydrogenase E2 component (dihydrolipoyllysine-residue acetyltransferase): TRIADDRAFT_50632.
* 3-Methyl-2-oxobutanoic acid => 2-Methylpropanoyl-CoA. 3-Methyl-2-oxobutanoic acid + CoA + NAD+ <=> 2-Methylpropanoyl-CoA + CO2 + NADH + H+ (R01210, EC 1.2.1.25). Catalysed by 2-oxoisovalerate dehydrogenase E1 component subunit alpha: TRIADDRAFT_63370; 2-oxoisovalerate dehydrogenase E1 component subunit beta: TRIADDRAFT_25751; dihydrolipoyl dehydrogenase: TRIADDRAFT_63944; 2-oxoisovalerate dehydrogenase E2 component (dihydrolipoyl transacylase): TRIADDRAFT_28052.
* 2-Oxobutanoate <=> (S)-2-Aminobutanoate. (S)-2-Aminobutanoate + 2-Oxoglutarate <=> 2-Oxobutanoate + L-Glutamate (R10991, EC 2.6.1.42). Catalysed by branched-chain amino acid aminotransferase: TRIADDRAFT_61621.
* 2-Oxobutanoate <=> (S)-2-Aminobutanoate. L-Alanine + 2-Oxobutanoate <=> Pyruvate + (S)-2-Aminobutanoate (R10992, EC 2.6.1.44). Catalysed by alanine-glyoxylate transaminase / (R)-3-amino-2-methylpropionate-pyruvate transaminase: TRIADDRAFT_63204.
* (S)-3-Methyl-2-oxopentanoic acid => (S)-2-Methylbutanoyl-CoA. (S)-3-Methyl-2-oxopentanoic acid + CoA + NAD+ <=> (S)-2-Methylbutanoyl-CoA + CO2 + NADH + H+ (R03171, EC 1.2.1.25). Catalysed by 2-oxoisovalerate dehydrogenase E1 component subunit alpha: TRIADDRAFT_63370; 2-oxoisovalerate dehydrogenase E1 component subunit beta: TRIADDRAFT_25751; dihydrolipoyl dehydrogenase: TRIADDRAFT_63944; 2-oxoisovalerate dehydrogenase E2 component (dihydrolipoyl transacylase): TRIADDRAFT_28052.
* Oxaloacetate <=> L-Aspartate. L-Aspartate + 2-Oxoglutarate <=> Oxaloacetate + L-Glutamate (R00355, EC 2.6.1.1). Catalysed by aspartate aminotransferase, cytoplasmic: TRIADDRAFT_51058; aspartate aminotransferase, mitochondrial: TRIADDRAFT_63196.
* 4-Methyl-2-oxopentanoate <=> L-Leucine. L-Leucine + 2-Oxoglutarate <=> 4-Methyl-2-oxopentanoate + L-Glutamate (R01090, EC 2.6.1.42). Catalysed by branched-chain amino acid aminotransferase: TRIADDRAFT_61621.
* 4-Methyl-2-oxopentanoate => 3-Methylbutanoyl-CoA. 4-Methyl-2-oxopentanoate + CoA + NAD+ <=> 3-Methylbutanoyl-CoA + CO2 + NADH + H+ (R01651, EC 1.2.1.25). Catalysed by 2-oxoisovalerate dehydrogenase E1 component subunit alpha: TRIADDRAFT_63370; 2-oxoisovalerate dehydrogenase E1 component subunit beta: TRIADDRAFT_25751; dihydrolipoyl dehydrogenase: TRIADDRAFT_63944; 2-oxoisovalerate dehydrogenase E2 component (dihydrolipoyl transacylase): TRIADDRAFT_28052.
* L-Alanine <=> Pyruvate. L-Alanine + Glyoxylate <=> Pyruvate + Glycine (R00369, EC 2.6.1.44). Catalysed by alanine-glyoxylate transaminase / (R)-3-amino-2-methylpropionate-pyruvate transaminase: TRIADDRAFT_63204; alanine-glyoxylate transaminase / serine-glyoxylate transaminase / serine-pyruvate transaminase: TRIADDRAFT_26208.
* Links 2-Oxo-5-methylthiopentanoic acid and Homomethionine. 2-Oxo-5-methylthiopentanoic acid + L-Amino acid <=> Homomethionine + 2-Oxo acid (R08622, EC 2.6.1.-). Catalysed by branched-chain amino acid aminotransferase: TRIADDRAFT_61621.
* Links 2-Oxo-6-methylthiohexanoic acid and Dihomomethionine. 2-Oxo-6-methylthiohexanoic acid + L-Amino acid <=> Dihomomethionine + 2-Oxo acid (R08626, EC 2.6.1.-). Catalysed by branched-chain amino acid aminotransferase: TRIADDRAFT_61621.

Modules complete in this genome:
* Citrate cycle, first carbon oxidation, oxaloacetate => 2-oxoglutarate (M00010)
* Citrate cycle, second carbon oxidation, 2-oxoglutarate => oxaloacetate (M00011)
* Pyruvate oxidation, pyruvate => acetyl-CoA (M00307)
